Drug metabolism - other enzymes in [Clostridium] sp. CAG:411 (metagenomic species pangenome msp_0321)
Subsystem of Gut microbiome atlas model msp_0321, a genome-scale metabolic model of [Clostridium] sp. CAG:411 (metagenomic species pangenome msp_0321). It holds 11 reactions.
The model file names no subsystems; reactions are grouped by the subsystem or pathway that their identifiers have in BiGG, VMH, KEGG or MetaCyc, so a group may be only a fragment of its pathway.

1. 5'-deoxy-5-fluorocytidine aminohydrolase, EC 3.5.4.5
   NH3 + Doxifluridine → H2O + H+ + 5'-Deoxy-5-fluorocytidine  (cytosol)

2. 5,6-dihydro-5-fluorouracil amidohydrolase, EC 3.5.2.2
   H2O + 5-Fluorodihydrouracil → H+ + 2-Fluoro-3-ureidopropionic acid  (cytosol)

3. alpha-fluoro-beta-ureidopropionic acid amidohydrolase, EC 3.5.1.6
   H2O + 2 H+ + 2-Fluoro-3-ureidopropionic acid → CO2 + NH3 + alpha-Fluoro-beta-alanine  (cytosol)

4. 5-fluorouridine monophosphate:diphosphate, EC 2.4.2.10
   PRPP + 5-FU → PPi + 5-Fluorouridine monophosphate  (cytosol)

5. ATP:5-fluorouridine 5'-phosphotransferase, EC 2.7.1.48
   ATP + 5-Fluorouridine ⇌ ADP + 5-Fluorouridine monophosphate  (cytosol)

6. 6-thioinosine 5'-monophosphate:diphosphate, EC 2.4.2.8
   PRPP + Mercaptopurine ⇌ PPi + 6-Thioinosine 5'-monophosphate  (cytosol)

7. 6-thioinosine 5'-monophosphate:NAD+ oxidoreductase, EC 1.1.1.205
   H2O + NAD + 6-Thioinosine 5'-monophosphate ⇌ NADH + H+ + 6-Thioxanthine 5'-monophosphate  (cytosol)

8. 6-methylthiopurine 5'-monophosphate ribonucleotide:diphosphate, EC 2.4.2.8
   PRPP + 6-Methylmercaptopurine → PPi + 6-Methylthioinosine-5'-monophosphate  (cytosol)

9. 6-thioguanosine monophosphate:diphosphate, EC 2.4.2.8
   PRPP + Thioguanine ⇌ PPi + 6-Thioguanosine monophosphate  (cytosol)

10. 6-thioxanthine 5'-monophosphate:L-glutamine amido-ligase, EC 6.3.5.2
   PPi + AMP + L-Glutamate + H+ + 6-Thioguanosine monophosphate → H2O + ATP + L-Glutamine + 6-Thioxanthine 5'-monophosphate  (cytosol)

11. SN38 glucuronide glucuronosohydrolase, EC 3.2.1.31
   H2O + SN-38G → Glucuronate + SN-38  (cytosol)